One subsystem of AGORA2 Streptococcus pneumoniae GA06083, a genome-scale metabolic model of Streptococcus pneumoniae GA06083, version 2.01: 7 reactions and 8 genes.

1. L-alanine dehydrogenase, EC 1.4.1.1
   L-alanine + Water + Nicotinamide adenine dinucleotide → proton + Nicotinamide adenine dinucleotide - reduced + Ammonium + Pyruvate  (cytosol)
   Genes: 760750.3.893.peg or 760750.3.894.peg or 760750.3.895.peg

2. Alanine Racemase, EC 5.1.1.1
   L-alanine ⇌ D-alanine  (cytosol)
   Genes: 760750.3.1577.peg

3. D-alanine--D-alanine ligase (EC 6.3.2.4)
   2 D-alanine + ATP → ADP + D-Alanyl-D-alanine + proton + hydrogenphosphate  (cytosol)

4. Argininosuccinate Lyase, EC 4.3.2.1
   N(omega)-(L-Arginino)succinate ⇌ L-arginine + Fumarate  (cytosol)
   Genes: 760750.3.67_25.peg

5. asparagine synthetase, EC 6.3.1.1
   L-aspartate + ATP + Ammonium → AMP + L-asparagine + proton + Diphosphate  (cytosol)
   Genes: 760750.3.1856.peg

6. L-Asparagine Amidohydrolase / Cyanoamino Acid Metabolism / Nitrogen Metabolism Ec:3.5.1.1 Ec:3.5.1.38
   L-asparagine + Water → L-aspartate + Ammonium  (cytosol)
   Genes: 760750.3.1884_15.peg

7. Aspartate Transaminase, EC 2.6.1.1
   2-Oxoglutarate + L-aspartate ⇌ L-glutamate + Oxaloacetate  (cytosol)
   Genes: 760750.3.1436.peg

Genes: 760750.3.893.peg, 760750.3.894.peg, 760750.3.895.peg, 760750.3.1577.peg, 760750.3.67_25.peg, 760750.3.1856.peg, 760750.3.1436.peg, 760750.3.1884_15.peg

Subsystem: Alanine and aspartate metabolism